A KEGG organism pathway
Organism: Pseudomonas batumici (Prokaryotes > Bacteria > other Gammaproteobacteria > Pseudomonas)
The steps and any description are KEGG's general ones. This genome's genes are matched to them by orthology.
Only part of this genome's gene assignments is listed here. (part 6 of 6)

Further reactions
Pyridoxal phosphate <=> Pyridoxamine phosphate. Pyridoxamine phosphate + H2O + Oxygen <=> Pyridoxal phosphate + Ammonia + Hydrogen peroxide (R00277, EC 1.4.3.5). Catalysed by pyridoxamine 5'-phosphate oxidase: pdxH.
Pyridoxamine phosphate <=> Pyridoxamine. ATP + Pyridoxamine <=> ADP + Pyridoxamine phosphate (R02493, EC 2.7.1.35). Catalysed by pyridoxine kinase: pdxY.
dTTP <=> dTMP. dTTP + H2O <=> dTMP + Diphosphate (R11323, EC 3.6.1.9). Catalysed by nucleoside triphosphate diphosphatase: mazG.
dTMP <=> Thymine. dTMP + H2O <=> Thymine + 2-Deoxy-D-ribose 1-phosphate (R12956, EC 3.2.2.10). Catalysed by pyrimidine/purine-5'-nucleotide nucleosidase: ppnN.
Thymidine <=> dTMP. dTMP + H2O <=> Thymidine + Orthophosphate (R01569, EC 3.1.3.5). Catalysed by 5'/3'-nucleotidase: surE.
7,8-Diaminononanoate <=> 8-Amino-7-(carboxyamino)nonanoate. 7,8-Diaminononanoate + CO2 <=> 8-Amino-7-(carboxyamino)nonanoate (R12933, EC 6.3.3.3). Catalysed by dethiobiotin synthetase: bioD.
3-Hydroxypimeloyl-CoA <=> 3-Oxopimeloyl-CoA. 3-Hydroxypimeloyl-CoA + NAD+ <=> 3-Oxopimeloyl-CoA + NADH + H+ (R05305, EC 1.1.1.35). Catalysed by 3-hydroxyacyl-CoA dehydrogenase / enoyl-CoA hydratase / 3-hydroxybutyryl-CoA epimerase / enoyl-CoA isomerase: fadB.
Biotin <=> Biotinyl-5'-AMP. ATP + Biotin <=> Diphosphate + Biotinyl-5'-AMP (R01074, EC 6.3.4.15). Catalysed by BirA family transcriptional regulator, biotin operon repressor / biotin---[acetyl-CoA-carboxylase] ligase: birA (NUH87_20395).
Biotinyl-5'-AMP <=> Holo-[carboxylase]. Biotinyl-5'-AMP + Apo-[carboxylase] <=> AMP + Holo-[carboxylase] (R05145, EC 6.3.4.15). Catalysed by BirA family transcriptional regulator, biotin operon repressor / biotin---[acetyl-CoA-carboxylase] ligase: birA.
(S)-Ureidoglycolate <=> Urea. (S)-Ureidoglycolate <=> Glyoxylate + Urea (R00776, EC 4.3.2.3). Catalysed by ureidoglycolate lyase: NUH87_26495.
Urea <=> HCO3-. Urea + 2 H2O <=> HCO3- + 2 Ammonia (R13420, EC 3.5.1.5). Catalysed by urease subunit alpha: ureC (NUH87_13800); urease subunit gamma: ureA (NUH87_13780).
Maltose <=> D-Glucose. Amylose + n D-Glucose <=> n Maltose (R05196, EC 2.4.1.25). Catalysed by 4-alpha-glucanotransferase: malQ.
Tetrahydrobiopterin <=> 4a-Hydroxytetrahydrobiopterin. L-Phenylalanine + Tetrahydrobiopterin + Oxygen <=> L-Tyrosine + 4a-Hydroxytetrahydrobiopterin (R07211, EC 1.14.16.1). Catalysed by phenylalanine-4-hydroxylase: phhA.
4a-Hydroxytetrahydrobiopterin <=> Dihydrobiopterin. 4a-Hydroxytetrahydrobiopterin <=> Dihydrobiopterin + H2O (R04734, EC 4.2.1.96). Catalysed by 4a-hydroxytetrahydrobiopterin dehydratase: NUH87_09590.
O-Acetyl-L-serine <=> S-Sulfo-L-cysteine. O-Acetyl-L-serine + Thiosulfate <=> S-Sulfo-L-cysteine + Acetate (R03132, EC 2.5.1.144). Catalysed by S-sulfo-L-cysteine synthase (O-acetyl-L-serine-dependent): cysM (NUH87_24370).
Reduced FMN <=> FMN. Reduced FMN + NADP+ <=> FMN + NADPH + H+ (R05706, EC 1.5.1.38). Catalysed by FMN reductase: ssuE.
Reduced FMN <=> Dimethylbenzimidazole. Reduced FMN + Oxygen <=> Dimethylbenzimidazole + D-Erythrose 4-phosphate + H2O (R09083, EC 1.13.11.79). Catalysed by 5,6-dimethylbenzimidazole synthase: bluB (NUH87_24525).
Reduced FMN <=> Prenylated FMNH2. Dimethylallyl phosphate + Reduced FMN <=> Prenylated FMNH2 + Orthophosphate (R11225, EC 2.5.1.129). Catalysed by flavin prenyltransferase: ubiX.
Formaldehyde <=> Formate. Formaldehyde + NAD+ + H2O <=> Formate + NADH + H+ (R00604, EC 1.2.1.46). Catalysed by glutathione-independent formaldehyde dehydrogenase: fdhA (NUH87_19645).
S-(Hydroxymethyl)glutathione <=> S-Formylglutathione. S-(Hydroxymethyl)glutathione + NAD+ <=> S-Formylglutathione + NADH + H+ (R06983, EC 1.1.1.284). Catalysed by S-(hydroxymethyl)glutathione dehydrogenase / alcohol dehydrogenase: NUH87_11475.
S-Formylglutathione <=> Formate. S-Formylglutathione + H2O <=> Formate + Glutathione (R00527, EC 3.1.2.12). Catalysed by S-formylglutathione hydrolase: fghA (NUH87_11470).
5,6,7,8-Tetrahydromethanopterin + Formaldehyde <=> 5,10-Methylenetetrahydromethanopterin. 5,6,7,8-Tetrahydromethanopterin + Formaldehyde <=> 5,10-Methylenetetrahydromethanopterin + H2O (R08058, EC 4.2.1.147). Catalysed by 5,6,7,8-tetrahydromethanopterin hydro-lyase: fae (NUH87_06560).
Molybdoenzyme molybdenum cofactor <=> Guanylyl molybdenum cofactor. Molybdoenzyme molybdenum cofactor + GTP <=> Guanylyl molybdenum cofactor + Diphosphate (R11581, EC 2.7.7.77). Catalysed by molybdenum cofactor guanylyltransferase: mobA (NUH87_27050).
5-Oxoproline <=> L-Glutamate. ATP + 5-Oxoproline + 2 H2O <=> ADP + Orthophosphate + L-Glutamate (R00251, EC 3.5.2.9). Catalysed by 5-oxoprolinase (ATP-hydrolysing) subunit A: NUH87_10005.
myo-Inositol 4-phosphate <=> myo-Inositol. myo-Inositol 4-phosphate + H2O <=> myo-Inositol + Orthophosphate (R01186, EC 3.1.3.25). Catalysed by myo-inositol-1(or 4)-monophosphatase: suhB.
Agmatine <=> N-Carbamoylputrescine. Agmatine + H2O <=> N-Carbamoylputrescine + Ammonia (R01416, EC 3.5.3.12). Catalysed by agmatine deiminase: NUH87_03605.
N-Carbamoylputrescine <=> Putrescine. N-Carbamoylputrescine + H2O <=> Putrescine + CO2 + Ammonia (R01152, EC 3.5.1.53). Catalysed by N-carbamoylputrescine amidase: aguB (NUH87_03610), aguB (NUH87_15905).
4-Aminobutyraldehyde <=> 4-Aminobutanoate. 4-Aminobutyraldehyde + NADP+ + H2O <=> 4-Aminobutanoate + NADPH + H+ (R01986, EC 1.2.1.3). Catalysed by aldehyde dehydrogenase (NAD+): NUH87_02690.
4-Aminobutyraldehyde <=> 4-Aminobutanoate. 4-Aminobutyraldehyde + NAD+ + H2O <=> 4-Aminobutanoate + NADH + H+ (R02549, EC 1.2.1.3). Catalysed by aldehyde dehydrogenase (NAD+): NUH87_02690.
Carboxyspermidine <=> Spermidine. Carboxyspermidine <=> Spermidine + CO2 (R09081, EC 4.1.1.96). Catalysed by carboxynorspermidine decarboxylase: nspC.
3,4-Dihydroxymandelaldehyde <=> 3,4-Dihydroxyphenylethyleneglycol. 3,4-Dihydroxyphenylethyleneglycol + NAD+ <=> 3,4-Dihydroxymandelaldehyde + NADH + H+ (R04880, EC 1.1.1.1). Catalysed by S-(hydroxymethyl)glutathione dehydrogenase / alcohol dehydrogenase: NUH87_11475; alcohol dehydrogenase: yiaY (NUH87_10550).
Creatinine <=> N-Methylhydantoin. Creatinine + H2O <=> N-Methylhydantoin + Ammonia (R02922, EC 3.5.4.21). Catalysed by cytosine/creatinine deaminase: codA.
L-Glutamate 5-semialdehyde <=> L-Glutamate. L-Glutamate 5-semialdehyde + NAD+ + H2O <=> L-Glutamate + NADH + H+ (R00245, EC 1.2.1.88). Catalysed by RHH-type transcriptional regulator, proline utilization regulon repressor / proline dehydrogenase / delta 1-pyrroline-5-carboxylate dehydrogenase: putA.
3'-Phosphoadenylyl sulfate <=> Adenylyl sulfate. 3'-Phosphoadenylyl sulfate + H2O <=> Adenylyl sulfate + Orthophosphate (R00508, EC 3.1.3.7). Catalysed by 3'(2'), 5'-bisphosphate nucleotidase: cysQ (NUH87_15950).
sn-Glycerol 3-phosphate <=> Glycerol. ATP + Glycerol <=> ADP + sn-Glycerol 3-phosphate (R00847, EC 2.7.1.30). Catalysed by glycerol kinase: glpK (NUH87_23135).
sn-Glycerol 3-phosphate <=> Glycerone phosphate. sn-Glycerol 3-phosphate + FAD <=> Glycerone phosphate + FADH2 (R00848, EC 1.1.5.3). Catalysed by glycerol-3-phosphate dehydrogenase: glpD (NUH87_23125).
sn-Glycerol 3-phosphate <=> 1-Acyl-sn-glycerol 3-phosphate. Acyl phosphate + sn-Glycerol 3-phosphate <=> 1-Acyl-sn-glycerol 3-phosphate + Orthophosphate (R12241, EC 2.3.1.275). Catalysed by acyl phosphate:glycerol-3-phosphate acyltransferase: plsY (NUH87_20130).
N-Acetyl-D-glucosamine 6-phosphate <=> D-Glucosamine 6-phosphate. N-Acetyl-D-glucosamine 6-phosphate + H2O <=> D-Glucosamine 6-phosphate + Acetate (R02059, EC 3.5.1.25). Catalysed by N-acetylglucosamine-6-phosphate deacetylase: nagA (NUH87_12030).
Ethanolamine <=> Acetaldehyde. Ethanolamine <=> Acetaldehyde + Ammonia (R00749, EC 4.3.1.7). Catalysed by ethanolamine ammonia-lyase large subunit: NUH87_20940; ethanolamine ammonia-lyase small subunit: eutC (NUH87_20935).
CDP-diacylglycerol <=> Phosphatidylglycerophosphate. CDP-diacylglycerol + sn-Glycerol 3-phosphate <=> CMP + Phosphatidylglycerophosphate (R01801, EC 2.7.8.5). Catalysed by CDP-diacylglycerol---glycerol-3-phosphate 3-phosphatidyltransferase: pgsA (NUH87_30485).
Cardiolipin <=> Phosphatidylglycerol. Phosphatidylglycerol + Phosphatidylethanolamine <=> Cardiolipin + Ethanolamine (R11062, EC 2.7.8.-). Catalysed by cardiolipin synthase C: NUH87_18045.
D-Glucose 6-phosphate <=> D-Fructose 6-phosphate (R00771, EC 5.3.1.9). Catalysed by glucose-6-phosphate isomerase: pgi.
Cys-Gly <=> Glycine + L-Cysteine. Cys-Gly + H2O <=> L-Cysteine + Glycine (R00899, EC 3.4.11.2). Catalysed by aminopeptidase N: pepN (NUH87_07510).
R-S-Cysteinylglycine <=> S-Substituted L-cysteine. R-S-Cysteinylglycine + H2O <=> S-Substituted L-cysteine + Glycine (R04951, EC 3.4.11.2). Catalysed by aminopeptidase N: pepN.
Glutathione disulfide <=> Glutathione. 2 Glutathione + NADP+ <=> Glutathione disulfide + NADPH + H+ (R00115, EC 1.8.1.7). Catalysed by glutathione reductase (NADPH): gorA (NUH87_04560).
Glutathione <=> 5-Oxoproline + Cys-Gly. Glutathione <=> Cys-Gly + 5-Oxoproline (R11861, EC 4.3.2.7). Catalysed by glutathione-specific gamma-glutamylcyclotransferase: NUH87_18485.
Peptide <=> L-Proline. Peptide + H2O <=> L-Proline + Peptide (R00135, EC 3.4.11.5). Catalysed by proline iminopeptidase: pip (NUH87_15395).
ITP <=> IMP. ITP + H2O <=> IMP + Diphosphate (R00720, EC 3.6.1.66). Catalysed by XTP/dITP diphosphohydrolase: rdgB; nucleoside triphosphate diphosphatase: mazG.
ITP <=> IDP. ATP + IDP <=> ADP + ITP (R00722, EC 2.7.4.6). Catalysed by nucleoside-diphosphate kinase: ndk.
Ethanol <=> Acetaldehyde. Ethanol + NADP+ <=> Acetaldehyde + NADPH + H+ (R00746, EC 1.1.1.2). Catalysed by alcohol/geraniol dehydrogenase (NADP+): NUH87_00535.
Ethanol <=> Acetaldehyde. Ethanol + NAD+ <=> Acetaldehyde + NADH + H+ (R00754, EC 1.1.1.1). Catalysed by S-(hydroxymethyl)glutathione dehydrogenase / alcohol dehydrogenase: NUH87_11475; alcohol dehydrogenase: yiaY.
D-Ribose <=> D-Ribose 5-phosphate. ATP + D-Ribose <=> ADP + D-Ribose 5-phosphate (R01051, EC 2.7.1.15). Catalysed by ribokinase: rbsK (NUH87_28205).
ADP-ribose <=> D-Ribose 5-phosphate. ADP-ribose + H2O <=> AMP + D-Ribose 5-phosphate (R01054, EC 3.6.1.13, 3.6.1.-). Catalysed by ADP-ribose diphosphatase: NUH87_14805; ADP compounds hydrolase: nudE (NUH87_15955).
5-Methylcytosine <=> Thymine. 5-Methylcytosine + H2O <=> Thymine + Ammonia (R01411, EC 3.5.4.1). Catalysed by cytosine/creatinine deaminase: codA.
Cob(I)alamin <=> Cobamide coenzyme. ATP + Cob(I)alamin <=> Triphosphate + Cobamide coenzyme (R01492, EC 2.5.1.17). Catalysed by cob(I)alamin adenosyltransferase: cobO.
Deoxycytidine <=> dCMP. dCMP + H2O <=> Deoxycytidine + Orthophosphate (R01664, EC 3.1.3.5). Catalysed by 5'/3'-nucleotidase: surE.
Pyridoxal <=> Pyridoxamine. Pyridoxamine + H2O + Oxygen <=> Pyridoxal + Ammonia + Hydrogen peroxide (R01710, EC 1.4.3.5). Catalysed by pyridoxamine 5'-phosphate oxidase: pdxH.
Pyridoxal <=> Pyridoxine. Pyridoxine + Oxygen <=> Pyridoxal + Hydrogen peroxide (R01711, EC 1.4.3.5). Catalysed by pyridoxamine 5'-phosphate oxidase: pdxH.
2-Keto-D-gluconic acid <=> D-Gluconic acid. D-Gluconic acid + FAD <=> 2-Keto-D-gluconic acid + FADH2 (R01741, EC 1.1.99.3). Catalysed by gluconate 2-dehydrogenase alpha chain: NUH87_16860; gluconate 2-dehydrogenase gamma chain: NUH87_16865.
O-Acetyl-L-homoserine <=> L-Homocysteine. O-Acetyl-L-homoserine + Thiosulfate + Thioredoxin + H+ <=> L-Homocysteine + Sulfite + Thioredoxin disulfide + Acetate (R02026). Catalysed by cystathionine gamma-synthase: NUH87_29310.
Imidazole-4-acetaldehyde <=> Imidazole-4-acetate. Imidazole-4-acetaldehyde + NAD+ + H2O <=> Imidazole-4-acetate + NADH + H+ (R04065, EC 1.2.1.3). Catalysed by aldehyde dehydrogenase (NAD+): NUH87_02690.
(S)-Lactaldehyde <=> (S)-Lactate. (S)-Lactaldehyde + NAD+ + H2O <=> (S)-Lactate + NADH + H+ (R01446, EC 1.2.1.22). Catalysed by lactaldehyde dehydrogenase / glycolaldehyde dehydrogenase: aldA.
Nicotinamide-beta-riboside <=> Nicotinamide D-ribonucleotide. Nicotinamide D-ribonucleotide + H2O <=> Nicotinamide-beta-riboside + Orthophosphate (R02323, EC 3.1.3.5). Catalysed by 5'/3'-nucleotidase: surE.
Nicotinamide D-ribonucleotide <=> NAD+. NAD+ + H2O <=> AMP + Nicotinamide D-ribonucleotide (R00103, EC 3.6.1.22, 3.6.1.9). Catalysed by NAD+ diphosphatase: nudC; nucleoside triphosphate diphosphatase: mazG.
Nicotinamide D-ribonucleotide <=> NAD+. ATP + Nicotinamide D-ribonucleotide <=> Diphosphate + NAD+ (R00137, EC 2.7.7.18). Catalysed by nicotinate-nucleotide adenylyltransferase: nadD.
Deoxyuridine <=> dUMP. dUMP + H2O <=> Deoxyuridine + Orthophosphate (R02102, EC 3.1.3.5). Catalysed by 5'/3'-nucleotidase: surE.
(R)-S-Lactoylglutathione <=> Methylglyoxal. (R)-S-Lactoylglutathione <=> Glutathione + Methylglyoxal (R02530, EC 4.4.1.5). Catalysed by lactoylglutathione lyase: gloA (NUH87_02285).
beta-D-Fructose 6-phosphate <=> alpha-D-Glucose 6-phosphate. alpha-D-Glucose 6-phosphate <=> beta-D-Fructose 6-phosphate (R02740, EC 5.3.1.9). Catalysed by glucose-6-phosphate isomerase: pgi.
2-Deoxy-D-ribose 5-phosphate <=> D-Glyceraldehyde 3-phosphate. 2-Deoxy-D-ribose 5-phosphate <=> D-Glyceraldehyde 3-phosphate + Acetaldehyde (R01066, EC 4.1.2.4). Catalysed by deoxyribose-phosphate aldolase: deoC (NUH87_14025).
2-Deoxy-D-ribose 5-phosphate <=> Deoxyribose. 2-Deoxy-D-ribose 5-phosphate + ADP <=> Deoxyribose + ATP (R02750, EC 2.7.1.15). Catalysed by ribokinase: rbsK.
(3R)-3-Hydroxyacyl-[acyl-carrier protein] <=> trans-2,3-Dehydroacyl-[acyl-carrier protein]. (3R)-3-Hydroxyacyl-[acyl-carrier protein] <=> trans-2,3-Dehydroacyl-[acyl-carrier protein] + H2O (R10208, EC 4.2.1.59). Catalysed by 3-hydroxyacyl-[acyl-carrier protein] dehydratase / trans-2-decenoyl-[acyl-carrier protein] isomerase: fabA.
UDP-N-acetylmuramoyl-L-alanine <=> UDP-N-acetylmuramoyl-L-alanyl-D-glutamate. ATP + UDP-N-acetylmuramoyl-L-alanine + D-Glutamate <=> ADP + Orthophosphate + UDP-N-acetylmuramoyl-L-alanyl-D-glutamate (R02783, EC 6.3.2.9). Catalysed by UDP-N-acetylmuramoylalanine--D-glutamate ligase: murD (NUH87_22240).
UDP-N-acetylmuramoyl-L-alanyl-gamma-D-glutamyl-L-lysine <=> UDPMurNAc(oyl-L-Ala-D-gamma-Glu-L-Lys-D-Ala-D-Ala). ATP + UDP-N-acetylmuramoyl-L-alanyl-gamma-D-glutamyl-L-lysine + D-Alanyl-D-alanine <=> ADP + Orthophosphate + UDPMurNAc(oyl-L-Ala-D-gamma-Glu-L-Lys-D-Ala-D-Ala) (R04573, EC 6.3.2.10). Catalysed by UDP-N-acetylmuramoyl-tripeptide--D-alanyl-D-alanine ligase: murF.
UDPMurNAc(oyl-L-Ala-D-gamma-Glu-L-Lys-D-Ala-D-Ala) <=> MurAc(oyl-L-Ala-D-gamma-Glu-L-Lys-D-Ala-D-Ala)-diphospho-undecaprenol. UDPMurNAc(oyl-L-Ala-D-gamma-Glu-L-Lys-D-Ala-D-Ala) + di-trans,poly-cis-Undecaprenyl phosphate <=> UMP + MurAc(oyl-L-Ala-D-gamma-Glu-L-Lys-D-Ala-D-Ala)-diphospho-undecaprenol (R05629, EC 2.7.8.13). Catalysed by phospho-N-acetylmuramoyl-pentapeptide-transferase: mraY.
MurAc(oyl-L-Ala-D-gamma-Glu-L-Lys-D-Ala-D-Ala)-diphospho-undecaprenol <=> Undecaprenyl-diphospho-N-acetylmuramoyl-(N-acetylglucosamine)-L-alanyl-gamma-D-glutamyl-L-lysyl-D-alanyl-D-alanine. MurAc(oyl-L-Ala-D-gamma-Glu-L-Lys-D-Ala-D-Ala)-diphospho-undecaprenol + UDP-N-acetyl-alpha-D-glucosamine <=> Undecaprenyl-diphospho-N-acetylmuramoyl-(N-acetylglucosamine)-L-alanyl-gamma-D-glutamyl-L-lysyl-D-alanyl-D-alanine + UDP (R05662, EC 2.4.1.227). Catalysed by UDP-N-acetylglucosamine--N-acetylmuramyl-(pentapeptide) pyrophosphoryl-undecaprenol N-acetylglucosamine transferase: murG.
XTP <=> Xanthosine 5'-phosphate. XTP + H2O <=> Xanthosine 5'-phosphate + Diphosphate (R02720, EC 3.6.1.66). Catalysed by XTP/dITP diphosphohydrolase: rdgB.
Pantetheine <=> Pantetheine 4'-phosphate. ATP + Pantetheine <=> ADP + Pantetheine 4'-phosphate (R02971, EC 2.7.1.33). Catalysed by type I pantothenate kinase: coaA.
UDP-N-acetylmuramoyl-L-alanine <=> UDP-N-acetylmuramate. ATP + UDP-N-acetylmuramate + L-Alanine <=> ADP + Orthophosphate + UDP-N-acetylmuramoyl-L-alanine (R03193, EC 6.3.2.8). Catalysed by UDP-N-acetylmuramate--alanine ligase: murC (NUH87_22255).
O-Acetyl-L-homoserine <=> L-Cystathionine. O-Acetyl-L-homoserine + L-Cysteine <=> L-Cystathionine + Acetate (R03217, EC 2.5.1.48). Catalysed by cystathionine gamma-synthase: NUH87_29310.
4-Trimethylammoniobutanal <=> 4-Trimethylammoniobutanoate. 4-Trimethylammoniobutanal + NAD+ + H2O <=> 4-Trimethylammoniobutanoate + NADH + H+ (R03283, EC 1.2.1.3). Catalysed by aldehyde dehydrogenase (NAD+): NUH87_02690.
3-Carboxy-cis,cis-muconate <=> 3,4-Dihydroxybenzoate. 3,4-Dihydroxybenzoate + Oxygen <=> 3-Carboxy-cis,cis-muconate (R01631, EC 1.13.11.3). Catalysed by protocatechuate 3,4-dioxygenase, alpha subunit: pcaG (NUH87_00290); protocatechuate 3,4-dioxygenase, beta subunit: pcaH (NUH87_00285).
2-Carboxy-2,5-dihydro-5-oxofuran-2-acetate <=> 2-Oxo-2,3-dihydrofuran-5-acetate. 2-Carboxy-2,5-dihydro-5-oxofuran-2-acetate <=> 2-Oxo-2,3-dihydrofuran-5-acetate + CO2 (R03470, EC 4.1.1.44). Catalysed by 4-carboxymuconolactone decarboxylase: pcaC (NUH87_00305), NUH87_12845.
3'-AMP <=> Adenosine. 3'-AMP + H2O <=> Adenosine + Orthophosphate (R01562, EC 3.1.3.6). Catalysed by 5'/3'-nucleotidase: surE.
3'-UMP <=> Uridine. 3'-UMP + H2O <=> Uridine + Orthophosphate (R01877, EC 3.1.3.6). Catalysed by 5'/3'-nucleotidase: surE.
Cyanate <=> Carbamate. Cyanate + H+ + HCO3- <=> CO2 + Carbamate (R03546, EC 4.2.1.104). Catalysed by cyanate lyase: cynS (NUH87_10125).
Carbamate <=> Carbamoyl phosphate. ATP + Carbamate <=> ADP + Carbamoyl phosphate (R01395, EC 6.3.5.5). Catalysed by carbamoyl-phosphate synthase large subunit: carB; carbamoyl-phosphate synthase small subunit: carA.
L-Selenocysteine <=> L-Alanine + Hydrogen selenide. L-Selenocysteine + Reduced acceptor <=> Hydrogen selenide + L-Alanine + Acceptor (R03599, EC 4.4.1.16). Catalysed by cysteine desulfurase / selenocysteine lyase: NUH87_29720.
Hydrogen selenide <=> Selenophosphoric acid. ATP + Hydrogen selenide + H2O <=> AMP + Selenophosphoric acid + Orthophosphate (R03595, EC 2.7.9.3). Catalysed by selenide, water dikinase: selD (NUH87_04515).
Selenophosphoric acid <=> L-Selenocysteinyl-tRNA(Sec). L-Seryl-tRNA(Sec) + Selenophosphoric acid <=> L-Selenocysteinyl-tRNA(Sec) + Orthophosphate (R08219, EC 2.9.1.1). Catalysed by L-seryl-tRNA(Ser) seleniumtransferase: selA (NUH87_02425).
Glutaminyl-tRNA <=> L-Glutamine. ATP + L-Glutamine + tRNA(Gln) <=> AMP + Diphosphate + Glutaminyl-tRNA (R03652, EC 6.1.1.18). Catalysed by glutaminyl-tRNA synthetase: NUH87_08345.
Glutaminyl-tRNA <=> L-Glutamyl-tRNA(Gln). Glutaminyl-tRNA + L-Glutamate + Orthophosphate + ADP <=> L-Glutamyl-tRNA(Gln) + L-Glutamine + ATP + H2O (R03905, EC 6.3.5.7). Catalysed by aspartyl-tRNA(Asn)/glutamyl-tRNA(Gln) amidotransferase subunit A: gatA (NUH87_12825); aspartyl-tRNA(Asn)/glutamyl-tRNA(Gln) amidotransferase subunit B: gatB (NUH87_12830); aspartyl-tRNA(Asn)/glutamyl-tRNA(Gln) amidotransferase subunit C: gatC (NUH87_12820).
3'-CMP <=> Cytidine. 3'-CMP + H2O <=> Cytidine + Orthophosphate (R02370, EC 3.1.3.6). Catalysed by 5'/3'-nucleotidase: surE.
2-Hydroxyglutarate <=> 2-Hydroxyglutaryl-CoA. Acetyl-CoA + 2-Hydroxyglutarate <=> Acetate + 2-Hydroxyglutaryl-CoA (R04000, EC 2.8.3.12). Catalysed by glutaconate CoA-transferase, subunit A: NUH87_10905; glutaconate CoA-transferase, subunit B: NUH87_10900.
3-Hydroxyisovaleryl-CoA <=> 3-Methylcrotonyl-CoA. 3-Hydroxyisovaleryl-CoA <=> 3-Methylcrotonyl-CoA + H2O (R04137, EC 4.2.1.17). Catalysed by 3-hydroxyacyl-CoA dehydrogenase / enoyl-CoA hydratase / 3-hydroxybutyryl-CoA epimerase / enoyl-CoA isomerase: fadB.
(2S,3S)-3-Hydroxy-2-methylbutanoyl-CoA <=> 2-Methylacetoacetyl-CoA. (2S,3S)-3-Hydroxy-2-methylbutanoyl-CoA + NAD+ <=> 2-Methylacetoacetyl-CoA + NADH + H+ (R04203, EC 1.1.1.35). Catalysed by 3-hydroxyacyl-CoA dehydrogenase / enoyl-CoA hydratase / 3-hydroxybutyryl-CoA epimerase / enoyl-CoA isomerase: fadB.
(2S,3S)-3-Hydroxy-2-methylbutanoyl-CoA <=> 2-Methylbut-2-enoyl-CoA. (2S,3S)-3-Hydroxy-2-methylbutanoyl-CoA <=> 2-Methylbut-2-enoyl-CoA + H2O (R04204, EC 4.2.1.17). Catalysed by 3-hydroxyacyl-CoA dehydrogenase / enoyl-CoA hydratase / 3-hydroxybutyryl-CoA epimerase / enoyl-CoA isomerase: fadB.
2-Methylbut-2-enoyl-CoA <=> (S)-2-Methylbutanoyl-CoA. (S)-2-Methylbutanoyl-CoA + Acceptor <=> 2-Methylbut-2-enoyl-CoA + Reduced acceptor (R03172, EC 1.3.8.7). Catalysed by acyl-CoA dehydrogenase: NUH87_01900.
O-1-Alk-1-enyl-2-acyl-sn-glycero-3-phosphoethanolamine <=> 1-Alkenyl-2-acylglycerol. O-1-Alk-1-enyl-2-acyl-sn-glycero-3-phosphoethanolamine + H2O <=> 1-Alkenyl-2-acylglycerol + Ethanolamine phosphate (R07381, EC 3.1.4.3). Catalysed by phospholipase C: NUH87_04250.
5-Hydroxyindoleacetaldehyde <=> 5-Hydroxyindoleacetate. 5-Hydroxyindoleacetaldehyde + NAD+ + H2O <=> 5-Hydroxyindoleacetate + H+ + NADH (R04903, EC 1.2.1.3). Catalysed by aldehyde dehydrogenase (NAD+): NUH87_02690.
L-Selenocysteine <=> L-Selenocystathionine. O-Phosphorylhomoserine + L-Selenocysteine <=> L-Selenocystathionine + Orthophosphate (R04944, EC 2.5.1.48). Catalysed by cystathionine gamma-synthase: NUH87_29310.
L-Selenocystathionine <=> Selenohomocysteine. L-Selenocystathionine + H2O <=> Selenohomocysteine + Ammonia + Pyruvate (R04941, EC 4.4.1.13). Catalysed by cysteine-S-conjugate beta-lyase: metC.
Selenohomocysteine <=> L-Selenomethionine. Selenohomocysteine + 5-Methyltetrahydropteroyltri-L-glutamate <=> L-Selenomethionine + Tetrahydropteroyltri-L-glutamate (R09365, EC 2.1.1.13, 2.1.1.14). Catalysed by 5-methyltetrahydrofolate--homocysteine methyltransferase: metH; 5-methyltetrahydropteroyltriglutamate--homocysteine methyltransferase: metE.
L-Selenomethionine <=> Selenomethionyl-tRNA(Met). ATP + L-Selenomethionine + tRNA(Met) <=> AMP + Diphosphate + Selenomethionyl-tRNA(Met) (R04773, EC 6.1.1.10). Catalysed by methionyl-tRNA synthetase: metG (NUH87_23260).
L-Selenocysteine <=> L-Selenocystathionine. O-Succinyl-L-homoserine + L-Selenocysteine <=> L-Selenocystathionine + Succinate (R04946, EC 2.5.1.48). Catalysed by cystathionine gamma-synthase: NUH87_29310.
Guanosine 3'-phosphate <=> Guanosine. Guanosine 3'-phosphate + H2O <=> Guanosine + Orthophosphate (R02148, EC 3.1.3.6). Catalysed by 5'/3'-nucleotidase: surE.
trans-3-Chloroacrylic acid <=> trans-3-Chloroallyl aldehyde. trans-3-Chloroallyl aldehyde + H2O <=> trans-3-Chloroacrylic acid + 2 H+ (R05237, EC 1.2.1.3). Catalysed by aldehyde dehydrogenase (NAD+): NUH87_02690.
trans-3-Chloroallyl aldehyde <=> trans-3-Chloro-2-propene-1-ol. trans-3-Chloro-2-propene-1-ol + NAD+ <=> trans-3-Chloroallyl aldehyde + NADH + H+ (R05233, EC 1.1.1.1). Catalysed by S-(hydroxymethyl)glutathione dehydrogenase / alcohol dehydrogenase: NUH87_11475; alcohol dehydrogenase: yiaY.
cis-3-Chloroacrylic acid <=> cis-3-Chloroallyl aldehyde. cis-3-Chloroallyl aldehyde + H2O <=> cis-3-Chloroacrylic acid + 2 H+ (R05238, EC 1.2.1.3). Catalysed by aldehyde dehydrogenase (NAD+): NUH87_02690.
cis-3-Chloroallyl aldehyde <=> cis-3-Chloro-2-propene-1-ol. cis-3-Chloro-2-propene-1-ol + NAD+ <=> cis-3-Chloroallyl aldehyde + NADH + H+ (R05234, EC 1.1.1.1). Catalysed by S-(hydroxymethyl)glutathione dehydrogenase / alcohol dehydrogenase: NUH87_11475; alcohol dehydrogenase: yiaY.
Chloroacetic acid <=> Chloroacetaldehyde. Chloroacetaldehyde + NAD+ + H2O <=> Chloroacetic acid + NADH + H+ (R05286, EC 1.2.1.3). Catalysed by aldehyde dehydrogenase (NAD+): NUH87_02690.
2-Chloromaleylacetate <=> 2-Maleylacetate. 2-Chloromaleylacetate + NADH <=> 2-Maleylacetate + NAD+ + Cl- (R05355, EC 1.3.1.32). Catalysed by maleylacetate reductase: NUH87_01150.
D-Galactarate <=> 5-Dehydro-4-deoxy-D-glucarate. D-Galactarate <=> 5-Dehydro-4-deoxy-D-glucarate + H2O (R05608, EC 4.2.1.42). Catalysed by galactarate dehydratase: garD (NUH87_21955).
Cobalt-precorrin 3 <=> Cobalt-precorrin 4. Cobalt-precorrin 3 + S-Adenosyl-L-methionine <=> Cobalt-precorrin 4 + S-Adenosyl-L-homocysteine (R05809, EC 2.1.1.131). Catalysed by cobalt-precorrin 5A hydrolase / cobalt-factor III methyltransferase / precorrin-3B C17-methyltransferase: cobJ.
2-Fluorobenzoate <=> 2-Fluorocyclohexadiene-cis,cis-1,2-diol-1-carboxylate. 2-Fluorobenzoate + NADH + H+ + Oxygen <=> 2-Fluorocyclohexadiene-cis,cis-1,2-diol-1-carboxylate + NAD+ (R08100, EC 1.14.12.10). Catalysed by benzoate/toluate 1,2-dioxygenase subunit beta: benB; benzoate/toluate 1,2-dioxygenase reductase component: benC.
3-Fluorobenzoate <=> 5-Fluorocyclohexadiene-cis,cis-1,2-diol-1-carboxylate. 3-Fluorobenzoate + NADH + H+ + Oxygen <=> 5-Fluorocyclohexadiene-cis,cis-1,2-diol-1-carboxylate + NAD+ (R08109, EC 1.14.12.10). Catalysed by benzoate/toluate 1,2-dioxygenase subunit beta: benB; benzoate/toluate 1,2-dioxygenase reductase component: benC.
4-Fluorocatechol <=> 3-Fluoro-cis,cis-muconate. 4-Fluorocatechol + Oxygen <=> 3-Fluoro-cis,cis-muconate (R08115, EC 1.13.11.1). Catalysed by catechol 1,2-dioxygenase: catA.
4-Fluorobenzoate <=> 4-Fluorocyclohexadiene-cis,cis-1,2-diol-1-carboxylate. 4-Fluorobenzoate + NADH + H+ + Oxygen <=> 4-Fluorocyclohexadiene-cis,cis-1,2-diol-1-carboxylate + NAD+ (R08110, EC 1.14.12.10). Catalysed by benzoate/toluate 1,2-dioxygenase subunit beta: benB; benzoate/toluate 1,2-dioxygenase reductase component: benC.
L-Allothreonine <=> L-2-Amino-3-oxobutanoic acid. L-Allothreonine + NADP+ <=> L-2-Amino-3-oxobutanoic acid + NADPH + H+ (R10851, EC 1.1.1.381). Catalysed by 3-hydroxy acid dehydrogenase / malonic semialdehyde reductase: NUH87_14485.
(S)-2-Aminobutanoate <=> 2-Oxobutanoate. (S)-2-Aminobutanoate + 2-Oxoglutarate <=> 2-Oxobutanoate + L-Glutamate (R10991, EC 2.6.1.42). Catalysed by branched-chain amino acid aminotransferase: NUH87_05335.
(S)-2-Aminobutanoate <=> gamma-L-Glutamyl-L-2-aminobutyrate. ATP + L-Glutamate + (S)-2-Aminobutanoate <=> ADP + Orthophosphate + gamma-L-Glutamyl-L-2-aminobutyrate (R10993, EC 6.3.2.2). Catalysed by glutamate---cysteine ligase: gshA.
gamma-L-Glutamyl-L-2-aminobutyrate <=> Ophthalmate. ATP + gamma-L-Glutamyl-L-2-aminobutyrate + Glycine <=> ADP + Orthophosphate + Ophthalmate (R10994, EC 6.3.2.3). Catalysed by glutathione synthase: gshB.
Acyl-[acyl-carrier protein] <=> Acyl phosphate. Acyl-[acyl-carrier protein] + Orthophosphate <=> Acyl phosphate + Acyl-carrier protein (R12240, EC 2.3.1.274). Catalysed by phosphate acyltransferase: plsX (NUH87_25500).

Other genes on the map
ccoN (NUH87_27115): cytochrome c oxidase cbb3-type subunit I [K00404; EC 7.1.1.9]
ccoN (NUH87_27135): cytochrome c oxidase cbb3-type subunit I [K00404; EC 7.1.1.9]
ccoO (NUH87_27110): cytochrome c oxidase cbb3-type subunit II [K00405]
ccoO (NUH87_27130): cytochrome c oxidase cbb3-type subunit II [K00405]
ccoP (NUH87_27100): cytochrome c oxidase cbb3-type subunit III [K00406]
ccoP (NUH87_27120): cytochrome c oxidase cbb3-type subunit III [K00406]
petA (NUH87_22150): ubiquinol-cytochrome c reductase iron-sulfur subunit [K00411; EC 7.1.1.8]
desA (NUH87_16320): stearoyl-CoA desaturase (Delta-9 desaturase) [K00507; EC 1.14.19.1]
atpB (NUH87_17240): F-type H+-transporting ATPase subunit a [K02108]
NUH87_17250: F0F1 ATP synthase subunit B [K02109]
atpE (NUH87_17245): F-type H+-transporting ATPase subunit c [K02110]
atpA (NUH87_17260): F-type H+/Na+-transporting ATPase subunit alpha [K02111; EC 7.1.2.2, 7.2.2.1]
atpD (NUH87_17270): F-type H+/Na+-transporting ATPase subunit beta [K02112; EC 7.1.2.2, 7.2.2.1]
atpG (NUH87_17265): F-type H+-transporting ATPase subunit gamma [K02115]
NUH87_15815: cytochrome c oxidase subunit II [K02275; EC 7.1.1.9]
coxB (NUH87_16830): cytochrome c oxidase subunit II [K02275; EC 7.1.1.9]
cyoD (NUH87_22405): cytochrome o ubiquinol oxidase subunit IV [K02300]
waaF (NUH87_14915): lipopolysaccharide heptosyltransferase II [K02843; EC 2.4.99.24]
rfaP (NUH87_14900): lipopolysaccharide core heptose(I) kinase [K02848; EC 2.7.1.235]
mtgA (NUH87_19025): peptidoglycan glycosyltransferase [K03814; EC 2.4.99.28]
mrcB (NUH87_14000): penicillin-binding protein 1B [K05365; EC 2.4.99.28, 3.4.16.4]
mrdA (NUH87_21045): penicillin-binding protein 2 [K05515; EC 3.4.16.4]
mrdA (NUH87_30025): penicillin-binding protein 2 [K05515; EC 3.4.16.4]

Name of this pathway: Metabolic pathways - Pseudomonas batumici
KEGG pathway pbam01100

Modules complete in this genome
Valine/isoleucine biosynthesis, pyruvate => valine / 2-oxobutanoate => isoleucine (M00019)
Serine biosynthesis, glycerate-3P => serine (M00020)
Shikimate pathway, phosphoenolpyruvate + erythrose-4P => chorismate (M00022)
Tryptophan biosynthesis, chorismate => tryptophan (M00023)
Phenylalanine biosynthesis, chorismate => phenylpyruvate => phenylalanine (M00024)
Riboflavin biosynthesis, plants and bacteria, GTP => riboflavin/FMN/FAD (M00125)
Histidine biosynthesis, PRPP => histidine (M00026)
Ornithine biosynthesis, glutamate => ornithine (M00028)
De novo purine biosynthesis, PRPP + glutamine => IMP (M00048)
Adenine ribonucleotide biosynthesis, IMP => ADP,ATP (M00049)
Guanine ribonucleotide biosynthesis, IMP => GDP,GTP (M00050)
Pyrimidine ribonucleotide biosynthesis, UMP => UDP/UTP,CDP/CTP (M00052)
Cytochrome c oxidase, cbb3-type (M00156)
Methionine salvage pathway (M00034)
Leucine degradation, leucine => acetoacetate + acetyl-CoA (M00036)
beta-Oxidation, acyl-CoA synthesis (M00086)
CMP-KDO biosynthesis, ribulose-5P => CMP-KDO (M00063)
Histidine degradation, histidine => N-formiminoglutamate => glutamate (M00045)
NADH:quinone oxidoreductase, prokaryotes (M00144)
Succinate dehydrogenase, prokaryotes (M00149)
Citrate cycle, first carbon oxidation, oxaloacetate => 2-oxoglutarate (M00010)
Citrate cycle, second carbon oxidation, 2-oxoglutarate => oxaloacetate (M00011)
Glycolysis, core module involving three-carbon compounds (M00002)
Gluconeogenesis, oxaloacetate => fructose-6P (M00003)
Pentose phosphate pathway (Pentose phosphate cycle) (M00004)
Pentose phosphate pathway, oxidative phase, glucose-6P => ribulose-5P (M00006)
NAD biosynthesis, aspartate => quinolinate => NAD (M00115)
Ubiquinone biosynthesis, prokaryotes, chorismate (+ polyprenyl-PP) => ubiquinol (M00117)
Glutathione biosynthesis, glutamate => glutathione (M00118)
Pantothenate biosynthesis, valine/L-aspartate => pantothenate (M00119)
Pentose phosphate pathway, non-oxidative phase, fructose-6P => ribose-5P (M00007)
Entner-Doudoroff pathway, glucose-6P => glyceraldehyde-3P + pyruvate (M00008)
Proline biosynthesis, glutamate => proline (M00015)
Lysine biosynthesis, succinyl-DAP pathway, aspartate => lysine (M00016)
Coenzyme A biosynthesis, pantothenate => CoA (M00120)
Heme biosynthesis, plants and bacteria, glutamate => heme (M00121)
Cobalamin biosynthesis, cobyrinate a,c-diamide => cobalamin (M00122)
Biotin biosynthesis, pimeloyl-ACP/CoA => biotin (M00123)
Pyridoxal phosphate biosynthesis, erythrose-4P => pyridoxal-P (M00124)
C5 isoprenoid biosynthesis, non-mevalonate pathway (M00096)
Assimilatory sulfate reduction, sulfate => H2S (M00176)
Cytochrome bc1 complex respiratory unit (M00151)
Cytochrome c oxidase, prokaryotes (M00155)
UDP-Glc biosynthesis, Glc => UDP-Glc (M00549)
Glycine cleavage system (M00621)
Benzoate degradation, benzoate => catechol / methylbenzoate => methylcatechol (M00551)
Anthranilate degradation, anthranilate => catechol (M00637)
Catechol ortho-cleavage, catechol => 3-oxoadipate (M00568)
Isoleucine biosynthesis, threonine => 2-oxobutanoate => isoleucine (M00570)
F-type ATPase, prokaryotes and chloroplasts (M00157)
Leucine biosynthesis, 2-oxoisovalerate => 2-oxoisocaproate (M00432)
Fatty acid biosynthesis, elongation (M00083)
Pyruvate oxidation, pyruvate => acetyl-CoA (M00307)
beta-Oxidation (M00087)
Phosphatidylethanolamine (PE) biosynthesis, PA => PS => PE (M00093)
Siroheme biosynthesis, glutamyl-tRNA => siroheme (M00846)
dTDP-L-Rha biosynthesis, Glc-1P => dTDP-L-Rha (M00793)
Arginine succinyltransferase pathway, arginine => glutamate (M00879)
Lipoic acid biosynthesis, plants and bacteria, octanoyl-ACP => dihydrolipoyl-E2/H (M00881)
Pyrimidine deoxyribonucleotide biosynthesis, UDP => dTTP (M00938)
Betaine degradation, bacteria, betaine => pyruvate (M00975)
Proline degradation, proline => glutamate (M00970)
Lysine degradation, bacteria, L-lysine => glutarate => succinate/acetyl-CoA (M00957)
UDP-GlcNAc biosynthesis, prokaryotes, Fru-6P => UDP-GlcNAc (M00909)
UDP-MurNAc biosynthesis, Fru-6P => UDP-MurNAc (M00995)
PreQ1 biosynthesis, GTP => 7-Aminomethyl-7-deazaguanine (M00988)
UDP-QuiNAc biosynthesis, UDP-GlcNAc => UDP-QuiNAc (M01009)
UDP-MurNAc biosynthesis, anhMurNAc => UDP-MurNAc (M00996)
Methylcitrate cycle (M00982)
